One subsystem of blankName (JBiaggi/GECKO), a genome-scale metabolic model of Yarrowia lipolytica CLIB122: 89 reactions and 11 genes.

1. IPS phospholipase C
   H2O [endoplasmic reticulum] + mannosylinositol phosphorylceramide A (C24) [endoplasmic reticulum] + 5.83527 prot_Q6C8M5 [cytoplasm] => ceramide-1-(C24) [endoplasmic reticulum] + mannose-1D-myo-inositol 1-phosphate [endoplasmic reticulum]
   Genes: YALI0D18458g

2. ceramide-1 hydroxylase (24C)
   H+_p+1 [endoplasmic reticulum] + NADPH [endoplasmic reticulum] + ceramide-1-(C24) [endoplasmic reticulum] + oxygen [endoplasmic reticulum] + 0.0122286 prot_Q6C5K3 [cytoplasm] => NADP(+) [endoplasmic reticulum] + ceramide-2-(C24) [endoplasmic reticulum] + H2O [endoplasmic reticulum]
   Genes: YALI0E17347g

3. ceramide-3 synthase (24C)
   H+_p+1 [endoplasmic reticulum] + NADPH [endoplasmic reticulum] + oxygen [endoplasmic reticulum] + ceramide-2-(C24) [endoplasmic reticulum] + 0.0126685 prot_Q6C1X0 [cytoplasm] => NADP(+) [endoplasmic reticulum] + H2O [endoplasmic reticulum] + ceramide-3-(C24) [endoplasmic reticulum]
   Genes: YALI0F12749g

4. ceramide-4 synthase (24C)
   H+_p+1 [endoplasmic reticulum] + NADPH [endoplasmic reticulum] + oxygen [endoplasmic reticulum] + ceramide-3-(C24) [endoplasmic reticulum] + 0.0126685 prot_Q6C1X0 [cytoplasm] => NADP(+) [endoplasmic reticulum] + H2O [endoplasmic reticulum] + ceramide-4-(C24) [endoplasmic reticulum]
   Genes: YALI0F12749g

5. dihydroceramidase
   ceramide-2-(C24) [endoplasmic reticulum] + 0.0634731 prot_Q6C8E6 [cytoplasm] => phytosphingosine [endoplasmic reticulum] + lignoceric acid [endoplasmic reticulum]
   Genes: YALI0D20262g

6. sphingolipid long chain base kinase (phytosphingosine)
   phytosphingosine [endoplasmic reticulum] + ATP [endoplasmic reticulum] + 4.33437 prot_W0TYP2 [cytoplasm] => H+_p+1 [endoplasmic reticulum] + phytosphingosine 1-phosphate [endoplasmic reticulum] + ADP [endoplasmic reticulum]
   Genes: YALI0B11154g

7. ceramide-1 hydroxylase (24C)
   H+_p+1 [endoplasmic reticulum] + NADPH [endoplasmic reticulum] + ceramide-1-(C24) [endoplasmic reticulum] + oxygen [endoplasmic reticulum] + 0.0126685 prot_Q6C1X0 [cytoplasm] => NADP(+) [endoplasmic reticulum] + H2O [endoplasmic reticulum] + ceramide-2'-(C24) [endoplasmic reticulum]
   Genes: YALI0F12749g

8. ceramide-1 hydroxylase (26C)
   H+_p+1 [endoplasmic reticulum] + NADPH [endoplasmic reticulum] + oxygen [endoplasmic reticulum] + ceramide-1-(C26) [endoplasmic reticulum] + 0.0122286 prot_Q6C5K3 [cytoplasm] => NADP(+) [endoplasmic reticulum] + H2O [endoplasmic reticulum] + ceramide-2-(C26) [endoplasmic reticulum]
   Genes: YALI0E17347g

9. ceramide-3 synthase (26C)
   H+_p+1 [endoplasmic reticulum] + NADPH [endoplasmic reticulum] + oxygen [endoplasmic reticulum] + ceramide-2-(C26) [endoplasmic reticulum] + 0.0126685 prot_Q6C1X0 [cytoplasm] => NADP(+) [endoplasmic reticulum] + H2O [endoplasmic reticulum] + ceramide-3-(C26) [endoplasmic reticulum]
   Genes: YALI0F12749g

10. ceramide-4 synthase (26C)
   H+_p+1 [endoplasmic reticulum] + NADPH [endoplasmic reticulum] + oxygen [endoplasmic reticulum] + ceramide-3-(C26) [endoplasmic reticulum] + 0.0126685 prot_Q6C1X0 [cytoplasm] => NADP(+) [endoplasmic reticulum] + H2O [endoplasmic reticulum] + ceramide-4-(C26) [endoplasmic reticulum]
   Genes: YALI0F12749g

11. dihydroceramidase
   ceramide-2-(C26) [endoplasmic reticulum] + 0.0634731 prot_Q6C8E6 [cytoplasm] => phytosphingosine [endoplasmic reticulum] + cerotic acid [endoplasmic reticulum]
   Genes: YALI0D20262g

12. ceramide-2 synthase (24C)
   tetracosanoyl-CoA [endoplasmic reticulum] + phytosphingosine [endoplasmic reticulum] + 0.375012 prot_Q6C2N3 [cytoplasm] => H+_p+1 [endoplasmic reticulum] + CoA [endoplasmic reticulum] + ceramide-2-(C24) [endoplasmic reticulum]
   Genes: YALI0F06424g

13. ceramide-1 hydroxylase (26C)
   H+_p+1 [endoplasmic reticulum] + NADPH [endoplasmic reticulum] + oxygen [endoplasmic reticulum] + ceramide-1-(C26) [endoplasmic reticulum] + 0.0126685 prot_Q6C1X0 [cytoplasm] => NADP(+) [endoplasmic reticulum] + H2O [endoplasmic reticulum] + ceramide-2'-(C26) [endoplasmic reticulum]
   Genes: YALI0F12749g

14. 3-dehydrosphinganine reductase
   3-ketosphinganine [endoplasmic reticulum] + 2 H+_p+1 [endoplasmic reticulum] + NADPH [endoplasmic reticulum] + 1.10767 prot_Q6CE86 [cytoplasm] => NADP(+) [endoplasmic reticulum] + sphinganine [endoplasmic reticulum]
   Genes: YALI0B17688g

15. sphingolipid long chain base kinase (sphinganine)
   sphinganine [endoplasmic reticulum] + ATP [endoplasmic reticulum] + 4.83457 prot_W0TYP2 [cytoplasm] => H+_p+1 [endoplasmic reticulum] + sphinganine 1-phosphate [endoplasmic reticulum] + ADP [endoplasmic reticulum]
   Genes: YALI0B11154g

16. phytosphingosine synthesis
   H+_p+1 [endoplasmic reticulum] + NADPH [endoplasmic reticulum] + sphinganine [endoplasmic reticulum] + oxygen [endoplasmic reticulum] + 5.5572 prot_Q6C5K3 [cytoplasm] => NADP(+) [endoplasmic reticulum] + H2O [endoplasmic reticulum] + phytosphingosine [endoplasmic reticulum]
   Genes: YALI0E17347g

17. ceramide-2 synthase (26C)
   hexacosanoyl-CoA [endoplasmic reticulum] + phytosphingosine [endoplasmic reticulum] + 0.380039 prot_Q6C2N3 [cytoplasm] => H+_p+1 [endoplasmic reticulum] + CoA [endoplasmic reticulum] + ceramide-2-(C26) [endoplasmic reticulum]
   Genes: YALI0F06424g

18. phytoceramidase
   phytosphingosine [endoplasmic reticulum] + lignoceric acid [endoplasmic reticulum] + 2.08669 prot_Q6C8E6 [cytoplasm] => ceramide-2-(C24) [endoplasmic reticulum]
   Genes: YALI0D20262g

19. phytoceramidase
   phytosphingosine [endoplasmic reticulum] + cerotic acid [endoplasmic reticulum] + 2.08669 prot_Q6C8E6 [cytoplasm] => ceramide-2-(C26) [endoplasmic reticulum]
   Genes: YALI0D20262g

20. sphinganine phosphate lyase
   sphinganine 1-phosphate [endoplasmic reticulum] + 3.2268 prot_Q6C4B5 [cytoplasm] => O-phosphoethanolamine [endoplasmic reticulum] + hexadecanal [endoplasmic reticulum]
   Genes: YALI0E28237g

21. sphingoid base-phosphate phosphatase (sphinganine 1-phosphatase)
   H2O [endoplasmic reticulum] + sphinganine 1-phosphate [endoplasmic reticulum] + 6.71316 prot_Q6C541 [cytoplasm] => sphinganine [endoplasmic reticulum] + phosphate [endoplasmic reticulum]
   Genes: YALI0E21197g

22. ceramide-1 synthase (24C)
   sphinganine [endoplasmic reticulum] + tetracosanoyl-CoA [endoplasmic reticulum] + 0.375012 prot_Q6C2N3 [cytoplasm] => H+_p+1 [endoplasmic reticulum] + CoA [endoplasmic reticulum] + ceramide-1-(C24) [endoplasmic reticulum]
   Genes: YALI0F06424g

23. dihydroceramidase (reversible)
   ceramide-1-(C24) [endoplasmic reticulum] + 0.0634731 prot_Q6C8E6 [cytoplasm] => sphinganine [endoplasmic reticulum] + lignoceric acid [endoplasmic reticulum]
   Genes: YALI0D20262g

24. ceramide-1 synthase (26C)
   sphinganine [endoplasmic reticulum] + hexacosanoyl-CoA [endoplasmic reticulum] + 0.380039 prot_Q6C2N3 [cytoplasm] => H+_p+1 [endoplasmic reticulum] + CoA [endoplasmic reticulum] + ceramide-1-(C26) [endoplasmic reticulum]
   Genes: YALI0F06424g

25. dihydroceramidase (reversible)
   ceramide-1-(C26) [endoplasmic reticulum] + 0.0634731 prot_Q6C8E6 [cytoplasm] => sphinganine [endoplasmic reticulum] + cerotic acid [endoplasmic reticulum]
   Genes: YALI0D20262g

26. dihydroceramidase
   sphinganine [endoplasmic reticulum] + lignoceric acid [endoplasmic reticulum] + 2.09148 prot_Q6C8E6 [cytoplasm] => ceramide-1-(C24) [endoplasmic reticulum]
   Genes: YALI0D20262g

27. dihydroceramidase
   sphinganine [endoplasmic reticulum] + cerotic acid [endoplasmic reticulum] + 2.09148 prot_Q6C8E6 [cytoplasm] => ceramide-1-(C26) [endoplasmic reticulum]
   Genes: YALI0D20262g

28. sphingoid base-phosphate phosphatase (phytosphingosine 1-phosphate)
   H2O [endoplasmic reticulum] + phytosphingosine 1-phosphate [endoplasmic reticulum] + 7.24201 prot_Q6C541 [cytoplasm] => phytosphingosine [endoplasmic reticulum] + phosphate [endoplasmic reticulum]
   Genes: YALI0E21197g

29. Phytosphingosine phosphate lyase
   phytosphingosine 1-phosphate [endoplasmic reticulum] + 3.29095 prot_Q6C4B5 [cytoplasm] => 2-hydroxyhexadecanal [endoplasmic reticulum] + O-phosphoethanolamine [endoplasmic reticulum]
   Genes: YALI0E28237g

30. IPS phospholipase C
   H2O [endoplasmic reticulum] + mannosylinositol phosphorylceramide A (C26) [endoplasmic reticulum] + 5.85715 prot_Q6C8M5 [cytoplasm] => ceramide-1-(C26) [endoplasmic reticulum] + mannose-1D-myo-inositol 1-phosphate [endoplasmic reticulum]
   Genes: YALI0D18458g

31. IPS phospholipase C
   H2O [endoplasmic reticulum] + mannosylinositol phosphorylceramide B' (C24) [endoplasmic reticulum] + 5.89077 prot_Q6C8M5 [cytoplasm] => ceramide-2'-(C24) [endoplasmic reticulum] + mannose-1D-myo-inositol 1-phosphate [endoplasmic reticulum]
   Genes: YALI0D18458g

32. IPS phospholipase C
   H2O [endoplasmic reticulum] + mannosylinositol phosphorylceramide B' (C26) [endoplasmic reticulum] + 5.90959 prot_Q6C8M5 [cytoplasm] => ceramide-2'-(C26) [endoplasmic reticulum] + mannose-1D-myo-inositol 1-phosphate [endoplasmic reticulum]
   Genes: YALI0D18458g

33. IPS phospholipase C
   H2O [endoplasmic reticulum] + mannosylinositol phosphorylceramide B (C24) [endoplasmic reticulum] + 6.00861 prot_Q6C8M5 [cytoplasm] => ceramide-2-(C24) [endoplasmic reticulum] + mannose-1D-myo-inositol 1-phosphate [endoplasmic reticulum]
   Genes: YALI0D18458g

34. IPS phospholipase C
   H2O [endoplasmic reticulum] + mannosylinositol phosphorylceramide B (C26) [endoplasmic reticulum] + 6.01993 prot_Q6C8M5 [cytoplasm] => ceramide-2-(C26) [endoplasmic reticulum] + mannose-1D-myo-inositol 1-phosphate [endoplasmic reticulum]
   Genes: YALI0D18458g

35. IPS phospholipase C
   H2O [endoplasmic reticulum] + mannosylinositol phosphorylceramide C (C24) [endoplasmic reticulum] + 6.08981 prot_Q6C8M5 [cytoplasm] => ceramide-3-(C24) [endoplasmic reticulum] + mannose-1D-myo-inositol 1-phosphate [endoplasmic reticulum]
   Genes: YALI0D18458g

36. IPS phospholipase C
   H2O [endoplasmic reticulum] + mannosylinositol phosphorylceramide C (C26) [endoplasmic reticulum] + 6.09615 prot_Q6C8M5 [cytoplasm] => ceramide-3-(C26) [endoplasmic reticulum] + mannose-1D-myo-inositol 1-phosphate [endoplasmic reticulum]
   Genes: YALI0D18458g

37. IPS phospholipase C
   H2O [endoplasmic reticulum] + mannosylinositol phosphorylceramide D (C24) [endoplasmic reticulum] + 6.09536 prot_Q6C8M5 [cytoplasm] => ceramide-4-(C24) [endoplasmic reticulum] + mannose-1D-myo-inositol 1-phosphate [endoplasmic reticulum]
   Genes: YALI0D18458g

38. IPS phospholipase C
   H2O [endoplasmic reticulum] + mannosylinositol phosphorylceramide D (C26) [endoplasmic reticulum] + 6.10144 prot_Q6C8M5 [cytoplasm] => ceramide-4-(C26) [endoplasmic reticulum] + mannose-1D-myo-inositol 1-phosphate [endoplasmic reticulum]
   Genes: YALI0D18458g

39. IPS phospholipase C
   H2O [endoplasmic reticulum] + inositol phosphomannosylinositol phosphoceramide A (C24) [endoplasmic reticulum] + 5.48425 prot_Q6C8M5 [cytoplasm] => ceramide-1-(C24) [endoplasmic reticulum] + mannose-(1D-myo-inositol 1-phosphate)2 [endoplasmic reticulum]
   Genes: YALI0D18458g

40. IPS phospholipase C
   H2O [endoplasmic reticulum] + inositol phosphomannosylinositol phosphoceramide A (C26) [endoplasmic reticulum] + 5.5213 prot_Q6C8M5 [cytoplasm] => ceramide-1-(C26) [endoplasmic reticulum] + mannose-(1D-myo-inositol 1-phosphate)2 [endoplasmic reticulum]
   Genes: YALI0D18458g

41. IPS phospholipase C
   H2O [endoplasmic reticulum] + inositol phosphomannosylinositol phosphoceramide B' (C24) [endoplasmic reticulum] + 5.53151 prot_Q6C8M5 [cytoplasm] => ceramide-2'-(C24) [endoplasmic reticulum] + mannose-(1D-myo-inositol 1-phosphate)2 [endoplasmic reticulum]
   Genes: YALI0D18458g

42. IPS phospholipase C
   H2O [endoplasmic reticulum] + inositol phosphomannosylinositol phosphoceramide B' (C26) [endoplasmic reticulum] + 5.56611 prot_Q6C8M5 [cytoplasm] => ceramide-2'-(C26) [endoplasmic reticulum] + mannose-(1D-myo-inositol 1-phosphate)2 [endoplasmic reticulum]
   Genes: YALI0D18458g

43. IPS phospholipase C
   H2O [endoplasmic reticulum] + inositol phosphomannosylinositol phosphoceramide B (C24) [endoplasmic reticulum] + 5.62784 prot_Q6C8M5 [cytoplasm] => ceramide-2-(C24) [endoplasmic reticulum] + mannose-(1D-myo-inositol 1-phosphate)2 [endoplasmic reticulum]
   Genes: YALI0D18458g

44. IPS phospholipase C
   H2O [endoplasmic reticulum] + inositol phosphomannosylinositol phosphoceramide B (C26) [endoplasmic reticulum] + 5.65773 prot_Q6C8M5 [cytoplasm] => ceramide-2-(C26) [endoplasmic reticulum] + mannose-(1D-myo-inositol 1-phosphate)2 [endoplasmic reticulum]
   Genes: YALI0D18458g

45. IPS phospholipase C
   H2O [endoplasmic reticulum] + inositol phosphomannosylinositol phosphoceramide C (C24) [endoplasmic reticulum] + 5.69601 prot_Q6C8M5 [cytoplasm] => ceramide-3-(C24) [endoplasmic reticulum] + mannose-(1D-myo-inositol 1-phosphate)2 [endoplasmic reticulum]
   Genes: YALI0D18458g

46. IPS phospholipase C
   H2O [endoplasmic reticulum] + inositol phosphomannosylinositol phosphoceramide C (C26) [endoplasmic reticulum] + 5.76421 prot_Q6C8M5 [cytoplasm] => ceramide-3-(C26) [endoplasmic reticulum] + mannose-(1D-myo-inositol 1-phosphate)2 [endoplasmic reticulum]
   Genes: YALI0D18458g

47. IPS phospholipase C
   H2O [endoplasmic reticulum] + inositol phosphomannosylinositol phosphoceramide D (C24) [endoplasmic reticulum] + 5.70248 prot_Q6C8M5 [cytoplasm] => ceramide-4-(C24) [endoplasmic reticulum] + mannose-(1D-myo-inositol 1-phosphate)2 [endoplasmic reticulum]
   Genes: YALI0D18458g

48. IPS phospholipase C
   H2O [endoplasmic reticulum] + inositol phosphomannosylinositol phosphoceramide D (C26) [endoplasmic reticulum] + 5.72828 prot_Q6C8M5 [cytoplasm] => ceramide-4-(C26) [endoplasmic reticulum] + mannose-(1D-myo-inositol 1-phosphate)2 [endoplasmic reticulum]
   Genes: YALI0D18458g

49. IPS phospholipase C
   H2O [mitochondrion] + inositol-P-ceramide A (C24) [mitochondrion] + 5.98151 prot_Q6C8M5 [cytoplasm] => 1D-myo-inositol 3-phosphate [mitochondrion] + ceramide-1-(C24) [mitochondrion]
   Genes: YALI0D18458g

50. IPS phospholipase C
   H2O [mitochondrion] + inositol-P-ceramide A (C26) [mitochondrion] + 5.87698 prot_Q6C8M5 [cytoplasm] => 1D-myo-inositol 3-phosphate [mitochondrion] + ceramide-1-(C26) [mitochondrion]
   Genes: YALI0D18458g

51. IPS phospholipase C
   H2O [mitochondrion] + inositol-P-ceramide B' (C24) [mitochondrion] + 5.72618 prot_Q6C8M5 [cytoplasm] => 1D-myo-inositol 3-phosphate [mitochondrion] + ceramide-2'-(C24) [mitochondrion]
   Genes: YALI0D18458g

52. IPS phospholipase C
   H2O [mitochondrion] + inositol-P-ceramide B' (C26) [mitochondrion] + 5.75807 prot_Q6C8M5 [cytoplasm] => 1D-myo-inositol 3-phosphate [mitochondrion] + ceramide-2'-(C26) [mitochondrion]
   Genes: YALI0D18458g

53. IPS phospholipase C
   H2O [mitochondrion] + inositol-P-ceramide B (C24) [mitochondrion] + 5.85569 prot_Q6C8M5 [cytoplasm] => 1D-myo-inositol 3-phosphate [mitochondrion] + ceramide-2-(C24) [mitochondrion]
   Genes: YALI0D18458g

54. IPS phospholipase C
   H2O [mitochondrion] + inositol-P-ceramide B (C26) [mitochondrion] + 5.86791 prot_Q6C8M5 [cytoplasm] => 1D-myo-inositol 3-phosphate [mitochondrion] + ceramide-2-(C26) [mitochondrion]
   Genes: YALI0D18458g

55. IPS phospholipase C
   H2O [mitochondrion] + inositol-P-ceramide C (C24) [mitochondrion] + 5.94659 prot_Q6C8M5 [cytoplasm] => 1D-myo-inositol 3-phosphate [mitochondrion] + ceramide-3-(C24) [mitochondrion]
   Genes: YALI0D18458g

56. IPS phospholipase C
   H2O [mitochondrion] + inositol-P-ceramide C (C26) [mitochondrion] + 5.95541 prot_Q6C8M5 [cytoplasm] => 1D-myo-inositol 3-phosphate [mitochondrion] + ceramide-3-(C26) [mitochondrion]
   Genes: YALI0D18458g

57. IPS phospholipase C
   H2O [mitochondrion] + inositol-P-ceramide D (C24) [mitochondrion] + 5.87551 prot_Q6C8M5 [cytoplasm] => 1D-myo-inositol 3-phosphate [mitochondrion] + ceramide-4-(C24) [mitochondrion]
   Genes: YALI0D18458g

58. IPS phospholipase C
   H2O [mitochondrion] + inositol-P-ceramide D (C26) [mitochondrion] + 5.89844 prot_Q6C8M5 [cytoplasm] => 1D-myo-inositol 3-phosphate [mitochondrion] + ceramide-4-(C26) [mitochondrion]
   Genes: YALI0D18458g

59. IPS phospholipase C
   H2O [mitochondrion] + mannosylinositol phosphorylceramide A (C24) [mitochondrion] + 5.83527 prot_Q6C8M5 [cytoplasm] => ceramide-1-(C24) [mitochondrion] + mannose-1D-myo-inositol 1-phosphate [mitochondrion]
   Genes: YALI0D18458g

60. IPS phospholipase C
   H2O [mitochondrion] + mannosylinositol phosphorylceramide A (C26) [mitochondrion] + 5.85715 prot_Q6C8M5 [cytoplasm] => ceramide-1-(C26) [mitochondrion] + mannose-1D-myo-inositol 1-phosphate [mitochondrion]
   Genes: YALI0D18458g

61. IPS phospholipase C
   H2O [mitochondrion] + mannosylinositol phosphorylceramide B' (C24) [mitochondrion] + 5.89077 prot_Q6C8M5 [cytoplasm] => ceramide-2'-(C24) [mitochondrion] + mannose-1D-myo-inositol 1-phosphate [mitochondrion]
   Genes: YALI0D18458g

62. IPS phospholipase C
   H2O [mitochondrion] + mannosylinositol phosphorylceramide B' (C26) [mitochondrion] + 5.90959 prot_Q6C8M5 [cytoplasm] => ceramide-2'-(C26) [mitochondrion] + mannose-1D-myo-inositol 1-phosphate [mitochondrion]
   Genes: YALI0D18458g

63. IPS phospholipase C
   H2O [mitochondrion] + mannosylinositol phosphorylceramide B (C24) [mitochondrion] + 6.00861 prot_Q6C8M5 [cytoplasm] => ceramide-2-(C24) [mitochondrion] + mannose-1D-myo-inositol 1-phosphate [mitochondrion]
   Genes: YALI0D18458g

64. IPS phospholipase C
   H2O [mitochondrion] + mannosylinositol phosphorylceramide B (C26) [mitochondrion] + 6.01993 prot_Q6C8M5 [cytoplasm] => ceramide-2-(C26) [mitochondrion] + mannose-1D-myo-inositol 1-phosphate [mitochondrion]
   Genes: YALI0D18458g

65. IPS phospholipase C
   H2O [mitochondrion] + mannosylinositol phosphorylceramide C (C24) [mitochondrion] + 6.08981 prot_Q6C8M5 [cytoplasm] => ceramide-3-(C24) [mitochondrion] + mannose-1D-myo-inositol 1-phosphate [mitochondrion]
   Genes: YALI0D18458g

66. IPS phospholipase C
   H2O [mitochondrion] + mannosylinositol phosphorylceramide C (C26) [mitochondrion] + 6.09615 prot_Q6C8M5 [cytoplasm] => ceramide-3-(C26) [mitochondrion] + mannose-1D-myo-inositol 1-phosphate [mitochondrion]
   Genes: YALI0D18458g

67. IPS phospholipase C
   H2O [mitochondrion] + mannosylinositol phosphorylceramide D (C24) [mitochondrion] + 6.09536 prot_Q6C8M5 [cytoplasm] => ceramide-4-(C24) [mitochondrion] + mannose-1D-myo-inositol 1-phosphate [mitochondrion]
   Genes: YALI0D18458g

68. IPS phospholipase C
   H2O [mitochondrion] + mannosylinositol phosphorylceramide D (C26) [mitochondrion] + 6.10144 prot_Q6C8M5 [cytoplasm] => ceramide-4-(C26) [mitochondrion] + mannose-1D-myo-inositol 1-phosphate [mitochondrion]
   Genes: YALI0D18458g

69. IPS phospholipase C
   H2O [mitochondrion] + inositol phosphomannosylinositol phosphoceramide A (C24) [mitochondrion] + 5.48425 prot_Q6C8M5 [cytoplasm] => ceramide-1-(C24) [mitochondrion] + mannose-(1D-myo-inositol 1-phosphate)2 [mitochondrion]
   Genes: YALI0D18458g

70. IPS phospholipase C
   H2O [mitochondrion] + inositol phosphomannosylinositol phosphoceramide A (C26) [mitochondrion] + 5.5213 prot_Q6C8M5 [cytoplasm] => ceramide-1-(C26) [mitochondrion] + mannose-(1D-myo-inositol 1-phosphate)2 [mitochondrion]
   Genes: YALI0D18458g

71. IPS phospholipase C
   H2O [mitochondrion] + inositol phosphomannosylinositol phosphoceramide B' (C24) [mitochondrion] + 5.53151 prot_Q6C8M5 [cytoplasm] => ceramide-2'-(C24) [mitochondrion] + mannose-(1D-myo-inositol 1-phosphate)2 [mitochondrion]
   Genes: YALI0D18458g

72. IPS phospholipase C
   H2O [mitochondrion] + inositol phosphomannosylinositol phosphoceramide B' (C26) [mitochondrion] + 5.56611 prot_Q6C8M5 [cytoplasm] => ceramide-2'-(C26) [mitochondrion] + mannose-(1D-myo-inositol 1-phosphate)2 [mitochondrion]
   Genes: YALI0D18458g

73. IPS phospholipase C
   H2O [mitochondrion] + inositol phosphomannosylinositol phosphoceramide B (C24) [mitochondrion] + 5.62784 prot_Q6C8M5 [cytoplasm] => ceramide-2-(C24) [mitochondrion] + mannose-(1D-myo-inositol 1-phosphate)2 [mitochondrion]
   Genes: YALI0D18458g

74. IPS phospholipase C
   H2O [mitochondrion] + inositol phosphomannosylinositol phosphoceramide B (C26) [mitochondrion] + 5.65773 prot_Q6C8M5 [cytoplasm] => ceramide-2-(C26) [mitochondrion] + mannose-(1D-myo-inositol 1-phosphate)2 [mitochondrion]
   Genes: YALI0D18458g

75. IPS phospholipase C
   H2O [mitochondrion] + inositol phosphomannosylinositol phosphoceramide C (C24) [mitochondrion] + 5.69601 prot_Q6C8M5 [cytoplasm] => ceramide-3-(C24) [mitochondrion] + mannose-(1D-myo-inositol 1-phosphate)2 [mitochondrion]
   Genes: YALI0D18458g

76. IPS phospholipase C
   H2O [mitochondrion] + inositol phosphomannosylinositol phosphoceramide C (C26) [mitochondrion] + 5.76421 prot_Q6C8M5 [cytoplasm] => ceramide-3-(C26) [mitochondrion] + mannose-(1D-myo-inositol 1-phosphate)2 [mitochondrion]
   Genes: YALI0D18458g

77. IPS phospholipase C
   H2O [mitochondrion] + inositol phosphomannosylinositol phosphoceramide D (C24) [mitochondrion] + 5.70248 prot_Q6C8M5 [cytoplasm] => ceramide-4-(C24) [mitochondrion] + mannose-(1D-myo-inositol 1-phosphate)2 [mitochondrion]
   Genes: YALI0D18458g

78. IPS phospholipase C
   H2O [mitochondrion] + inositol phosphomannosylinositol phosphoceramide D (C26) [mitochondrion] + 5.72828 prot_Q6C8M5 [cytoplasm] => ceramide-4-(C26) [mitochondrion] + mannose-(1D-myo-inositol 1-phosphate)2 [mitochondrion]
   Genes: YALI0D18458g

79. IPS phospholipase C
   H2O [endoplasmic reticulum] + inositol-P-ceramide A (C24) [endoplasmic reticulum] + 5.98151 prot_Q6C8M5 [cytoplasm] => ceramide-1-(C24) [endoplasmic reticulum] + 1D-myo-inositol 1-phosphate [endoplasmic reticulum]
   Genes: YALI0D18458g

80. IPS phospholipase C
   H2O [endoplasmic reticulum] + inositol-P-ceramide A (C26) [endoplasmic reticulum] + 5.87698 prot_Q6C8M5 [cytoplasm] => ceramide-1-(C26) [endoplasmic reticulum] + 1D-myo-inositol 1-phosphate [endoplasmic reticulum]
   Genes: YALI0D18458g

81. IPS phospholipase C
   H2O [endoplasmic reticulum] + inositol-P-ceramide B' (C24) [endoplasmic reticulum] + 5.72618 prot_Q6C8M5 [cytoplasm] => ceramide-2'-(C24) [endoplasmic reticulum] + 1D-myo-inositol 1-phosphate [endoplasmic reticulum]
   Genes: YALI0D18458g

82. IPS phospholipase C
   H2O [endoplasmic reticulum] + inositol-P-ceramide B' (C26) [endoplasmic reticulum] + 5.75807 prot_Q6C8M5 [cytoplasm] => ceramide-2'-(C26) [endoplasmic reticulum] + 1D-myo-inositol 1-phosphate [endoplasmic reticulum]
   Genes: YALI0D18458g

83. IPS phospholipase C
   H2O [endoplasmic reticulum] + inositol-P-ceramide B (C24) [endoplasmic reticulum] + 5.85569 prot_Q6C8M5 [cytoplasm] => ceramide-2-(C24) [endoplasmic reticulum] + 1D-myo-inositol 1-phosphate [endoplasmic reticulum]
   Genes: YALI0D18458g

84. IPS phospholipase C
   H2O [endoplasmic reticulum] + inositol-P-ceramide B (C26) [endoplasmic reticulum] + 5.86791 prot_Q6C8M5 [cytoplasm] => ceramide-2-(C26) [endoplasmic reticulum] + 1D-myo-inositol 1-phosphate [endoplasmic reticulum]
   Genes: YALI0D18458g

85. IPS phospholipase C
   H2O [endoplasmic reticulum] + inositol-P-ceramide C (C24) [endoplasmic reticulum] + 5.94659 prot_Q6C8M5 [cytoplasm] => ceramide-3-(C24) [endoplasmic reticulum] + 1D-myo-inositol 1-phosphate [endoplasmic reticulum]
   Genes: YALI0D18458g

86. IPS phospholipase C
   H2O [endoplasmic reticulum] + inositol-P-ceramide C (C26) [endoplasmic reticulum] + 5.95541 prot_Q6C8M5 [cytoplasm] => ceramide-3-(C26) [endoplasmic reticulum] + 1D-myo-inositol 1-phosphate [endoplasmic reticulum]
   Genes: YALI0D18458g

87. IPS phospholipase C
   H2O [endoplasmic reticulum] + inositol-P-ceramide D (C24) [endoplasmic reticulum] + 5.87551 prot_Q6C8M5 [cytoplasm] => ceramide-4-(C24) [endoplasmic reticulum] + 1D-myo-inositol 1-phosphate [endoplasmic reticulum]
   Genes: YALI0D18458g

88. IPS phospholipase C
   H2O [endoplasmic reticulum] + inositol-P-ceramide D (C26) [endoplasmic reticulum] + 5.89844 prot_Q6C8M5 [cytoplasm] => ceramide-4-(C26) [endoplasmic reticulum] + 1D-myo-inositol 1-phosphate [endoplasmic reticulum]
   Genes: YALI0D18458g

89. serine palmitotransferase
   palmitoyl-CoA [endoplasmic reticulum] + L-serine [endoplasmic reticulum] + 10.9212 prot_Q6C1K9 [cytoplasm] + 10.8036 prot_Q6CD74 [cytoplasm] => 3-ketosphinganine [endoplasmic reticulum] + CoA [endoplasmic reticulum] + CO2 [endoplasmic reticulum]
   Genes: YALI0C03179g and YALI0F15345g

Subsystem: Sphingolipid metabolism